diethylphosphate degradation in an organism or community that the file does not name
Subsystem of Mada106 (Talon-Jost/SynCom), a genome-scale metabolic model of an organism or community that the file does not name. It holds 5 reactions and 3 genes.

- H2O + Glycerone-phosphate -> Phosphate + Glycerone in the cytosol. Glycerone phosphate phosphohydrolase (alkaline optimum) (EC 3.1.3.1), encoded by gnl_DSMZ_unitig_0_quiver_consensus_1880080_1878980 or gnl_DSMZ_unitig_0_quiver_consensus_1974751_1973219 or gnl_DSMZ_unitig_0_quiver_consensus_2831213_2832802.
- H2O + Thiamine phosphate -> Phosphate + Thiamin in the cytosol. thiamin monophosphate phosphohydrolase (EC 3.1.3.1), encoded by gnl_DSMZ_unitig_0_quiver_consensus_1880080_1878980 or gnl_DSMZ_unitig_0_quiver_consensus_1974751_1973219 or gnl_DSMZ_unitig_0_quiver_consensus_2831213_2832802.
- H2O + 4-Nitrophenyl phosphate -> Phosphate + PNP in the cytosol. 4-Nitrophenyl phosphate phosphohydrolase (EC 3.1.3.1), encoded by gnl_DSMZ_unitig_0_quiver_consensus_1880080_1878980 or gnl_DSMZ_unitig_0_quiver_consensus_1974751_1973219 or gnl_DSMZ_unitig_0_quiver_consensus_2831213_2832802.
- 3 H2O + 7,8-Dihydroneopterin 3'-triphosphate -> 3 Phosphate + 2 H+ + Dihydroneopterin in the cytosol. 2-Amino-4-hydroxy-6-(erythro-1,2,3-trihydroxypropyl) dihydropteridine triphosphate phosphohydrolase (alkaline optimum) (EC 3.1.3.1), encoded by gnl_DSMZ_unitig_0_quiver_consensus_1880080_1878980 or gnl_DSMZ_unitig_0_quiver_consensus_1974751_1973219 or gnl_DSMZ_unitig_0_quiver_consensus_2831213_2832802.
- H2O + ethylphosphate -> Phosphate + Ethanol in the cytosol. alkaline phosphatase (EC 3.1.3.1), encoded by gnl_DSMZ_unitig_0_quiver_consensus_1880080_1878980 or gnl_DSMZ_unitig_0_quiver_consensus_1974751_1973219 or gnl_DSMZ_unitig_0_quiver_consensus_2831213_2832802.

Genes: gnl_DSMZ_unitig_0_quiver_consensus_1880080_1878980, gnl_DSMZ_unitig_0_quiver_consensus_1974751_1973219, gnl_DSMZ_unitig_0_quiver_consensus_2831213_2832802